One subsystem of SRR9274705.asm1 (Gibbons-Lab/2021_microbiome_course_data), a genome-scale metabolic model of an organism or community that the file does not name: 79 reactions and 2 genes.
The model file names no subsystems; reactions are grouped by the subsystem or pathway that their identifiers have in BiGG, VMH, KEGG or MetaCyc, so a group may be only a fragment of its pathway.

1. 23cAMP transport via diffusion (extracellular to periplasm)
   2',3'-Cyclic AMP [extracellular space] <=> 2',3'-Cyclic AMP [periplasm]

2. 23cCMP transport via diffusion (extracellular to periplasm)
   2',3'-Cyclic CMP [extracellular space] <=> 2',3'-Cyclic CMP [periplasm]

3. 23cGMP transport via diffusion (extracellular to periplasm)
   2',3'-Cyclic GMP [extracellular space] <=> 2',3'-Cyclic GMP [periplasm]

4. 23cUMP transport via diffusion (extracellular to periplasm)
   2',3'-Cyclic UMP [extracellular space] <=> 2',3'-Cyclic UMP [periplasm]

5. N-Acetyl-D-glucosamine transport via diffusion (extracellular to periplasm)
   N-Acetyl-D-glucosamine [extracellular space] <=> N-Acetyl-D-glucosamine [periplasm]

6. L-alanine transport via diffusion (extracellular to periplasm)
   L-Alanine [extracellular space] <=> L-Alanine [periplasm]

7. GlcNAc-anhMurNAc transport via diffusion (extracellular to periplasm)
   N-Acetyl-D-glucosamine(anhydrous)N-Acetylmuramic acid [extracellular space] <=> N-Acetyl-D-glucosamine(anhydrous)N-Acetylmuramic acid [periplasm]

8. L-arginine transport via diffusion (extracellular to periplasm)
   L-Arginine [extracellular space] <=> L-Arginine [periplasm]

9. L-asparagine transport via diffusion (extracellular to periplasm)
   L-Asparagine [extracellular space] <=> L-Asparagine [periplasm]

10. Butyrate transport via diffusion (extracellular to periplasm)
   Butyrate (n-C4:0) [extracellular space] <=> Butyrate (n-C4:0) [periplasm]

11. Cadmium (Cd+2) transport via diffusion (extracellular to periplasm)
   Cadmium [extracellular space] <=> Cadmium [periplasm]

12. L-Cysteinylglycine transport via diffusion (extracellular to periplasm)
   Cys Gly [extracellular space] <=> Cys Gly [periplasm]

13. Cellobiose transport transport via diffusion extracellular to periplasm
   Cellobiose [extracellular space] <=> Cellobiose [periplasm]

14. Chloramphenicol transport via diffusion (extracellular to periplasm)
   Chloramphenicol [extracellular space] <=> Chloramphenicol [periplasm]

15. CO2 transport via diffusion (extracellular to periplasm)
   CO2 [extracellular space] <=> CO2 [periplasm]
   Genes: none (spontaneous)

16. L-carnitine transport via diffusion (extracellular to periplasm)
   L-Carnitine [extracellular space] <=> L-Carnitine [periplasm]

17. DAMP transport via diffusion (extracellular to periplasm)
   DAMP [extracellular space] <=> DAMP [periplasm]

18. Decanoate transport via diffusion (extracellular to periplasm)
   Decanoate (n-C10:0) [extracellular space] <=> Decanoate (n-C10:0) [periplasm]

19. DCMP transport via diffusion (extracellular to periplasm)
   DCMP [extracellular space] <=> DCMP [periplasm]

20. DGMP transport via diffusion (extracellular to periplasm)
   DGMP [extracellular space] <=> DGMP [periplasm]

21. DIMP transport via diffusion (extracellular to periplasm)
   DIMP C10H12N4O7P [extracellular space] <=> DIMP C10H12N4O7P [periplasm]

22. Doxorubicin transport via diffusion (extracellular to periplasm)
   Doxorubicin [extracellular space] <=> Doxorubicin [periplasm]

23. DTMP transport via diffusion (extracellular to periplasm)
   DTMP [extracellular space] <=> DTMP [periplasm]

24. DUMP transport via diffusion (extracellular to periplasm)
   DUMP [extracellular space] <=> DUMP [periplasm]

25. Ethanolamine transport via diffusion (extracellular)
   Ethanolamine [extracellular space] <=> Ethanolamine [periplasm]

26. Iron (II) transport via diffusion (extracellular to periplasm)
   Fe2+ [extracellular space] <=> Fe2+ [periplasm]
   Genes: k141_165_9

27. D-fructose transport via diffusion (extracellular to periplasm)
   D-Fructose [extracellular space] <=> D-Fructose [periplasm]

28. L-fucose transport via diffusion (extracellular to periplasm)
   L-Fucose [extracellular space] <=> L-Fucose [periplasm]

29. Fusidic acid transport via diffusion (extracellular to periplasm)
   Fusidic acid [extracellular space] <=> Fusidic acid [periplasm]

30. Beta D-galactose transport via diffusion (extracellular to periplasm)
   Beta D-Galactose [extracellular space] <=> Beta D-Galactose [periplasm]

31. L-glutamine transport via diffusion (extracellular to periplasm)
   L-Glutamine [extracellular space] <=> L-Glutamine [periplasm]

32. Glycine betaine transport via diffusion (extracellular to periplasm)
   Glycine betaine [extracellular space] <=> Glycine betaine [periplasm]

33. Glycerol-2-phosphate transport via diffusion (extracellular to periplasm)
   Glycerol 2-phosphate [extracellular space] <=> Glycerol 2-phosphate [periplasm]

34. H2O transport via diffusion (extracellular to periplasm)
   H2O [extracellular space] <=> H2O [periplasm]
   Genes: none (spontaneous)

35. H2s transport via diffusion (extracellular to periplasm)
   Hydrogen sulfide [extracellular space] <=> Hydrogen sulfide [periplasm]

36. L-histidine transport via diffusion (extracellular to periplasm)
   L-Histidine [extracellular space] <=> L-Histidine [periplasm]

37. Hexanoate transport via diffusion (extracellular to periplasm)
   Hexanoate (n-C6:0) [extracellular space] <=> Hexanoate (n-C6:0) [periplasm]

38. L-isoleucine transport via diffusion (extracellular to periplasm)
   L-Isoleucine [extracellular space] <=> L-Isoleucine [periplasm]

39. Indole transport via diffusion (extracellular to periplasm)
   Indole [extracellular space] <=> Indole [periplasm]

40. L-alanyl-D-glutamate transport via diffusion (extracellular to periplasm)
   L-alanine-D-glutamate [extracellular space] <=> L-alanine-D-glutamate [periplasm]

41. L-alanyl-L-glutamate transport via diffusion (extracellular to periplasm)
   L-alanine-L-glutamate [extracellular space] <=> L-alanine-L-glutamate [periplasm]

42. Lactose transport via diffusion (extracellular to periplasm)
   Lactose [extracellular space] <=> Lactose [periplasm]

43. L-Lyxose transport via diffusion (extracellular to periplasm)
   L-Lyxose [extracellular space] <=> L-Lyxose [periplasm]

44. 2-O-alpha-mannosyl-D-glycerate transport via diffusion (extracellular to periplasm)
   2(alpha-D-Mannosyl)-D-glycerate [extracellular space] <=> 2(alpha-D-Mannosyl)-D-glycerate [periplasm]

45. D-mannose transport via diffusion (extracellular to periplasm)
   D-Mannose [extracellular space] <=> D-Mannose [periplasm]

46. Methanol transport via diffusion (extracellular to periplasm)
   Methanol [extracellular space] <=> Methanol [periplasm]
   Genes: none (spontaneous)

47. L-methionine transport via diffusion (extracellular to periplasm)
   L-Methionine [extracellular space] <=> L-Methionine [periplasm]

48. Magnesium (Mg+2) transport via diffusion (extracellular to periplasm)
   Magnesium [extracellular space] <=> Magnesium [periplasm]

49. Ammonia transport via diffusion (extracellular to periplasm)
   Ammonium [extracellular space] <=> Ammonium [periplasm]
   Genes: none (spontaneous)

50. Nickel transport via diffusion (extracellular to periplasm)
   Nickel [extracellular space] <=> Nickel [periplasm]

51. Nitrite transport via diffusion (extracellular to periplasm)
   Nitrite [extracellular space] <=> Nitrite [periplasm]

52. Nitrate transport via diffusion (extracellular to periplasm)
   Nitrate [extracellular space] <=> Nitrate [periplasm]

53. Nitric oxide transport via diffusion (extracellular to periplasm)
   Nitric oxide [extracellular space] <=> Nitric oxide [periplasm]

54. Oxygen transport via diffusion (extracellular to periplasm)
   O2 [extracellular space] <=> O2 [periplasm]
   Genes: none (spontaneous)

55. Octanoate transport via diffusion (extracellular to periplasm)
   Octanoate (n-C8:0) [extracellular space] <=> Octanoate (n-C8:0) [periplasm]

56. Ornithine transport via diffusion (extracellular to periplasm)
   Ornithine [extracellular space] <=> Ornithine [periplasm]

57. Phenethylacetaldehyde transport via diffusion (extracellular to periplasm)
   Phenylacetaldehyde [extracellular space] <=> Phenylacetaldehyde [periplasm]

58. Phenethylamine transport via diffusion (extracellular to periplasm)
   Phenethylamine [extracellular space] <=> Phenethylamine [periplasm]

59. Phosphonate transport via diffusion (extracellular to periplasm)
   Phosphonate [extracellular space] <=> Phosphonate [periplasm]

60. L-Prolinylglycine transport via diffusion (extracellular to periplasm)
   L-Prolinylglycine [extracellular space] <=> L-Prolinylglycine [periplasm]

61. L-proline transport via diffusion (extracellular to periplasm)
   L-Proline [extracellular space] <=> L-Proline [periplasm]

62. Phospho-L-serine transport via diffusion (extracellular to periplasm)
   O-Phospho-L-serine [extracellular space] <=> O-Phospho-L-serine [periplasm]

63. Putrescine transport via diffusion (extracellular to periplasm)
   Putrescine [extracellular space] <=> Putrescine [periplasm]

64. Ribose 5-phosphate transport via diffusion (extracellular to periplasm)
   Alpha-D-Ribose 5-phosphate [extracellular space] <=> Alpha-D-Ribose 5-phosphate [periplasm]

65. L-rhamnose transport via diffusion (extracellular to periplasm)
   L-Rhamnose [extracellular space] <=> L-Rhamnose [periplasm]

66. Salmochelin SX via diffusion extracellular to periplasm
   Salmochelin-SX [extracellular space] <=> Salmochelin-SX [periplasm]

67. Selenate transport via diffusion (extracellular to periplasm)
   Selenate [extracellular space] <=> Selenate [periplasm]

68. Selenite transport via diffusion (extracellular to periplasm)
   Selenite [extracellular space] <=> Selenite [periplasm]

69. Sulfite transport via diffusion (extracellular to periplasm)
   Sulfite [extracellular space] <=> Sulfite [periplasm]

70. Sulfate transport via diffusion (extracellular to periplasm)
   Sulfate [extracellular space] <=> Sulfate [periplasm]
   Genes: k141_51_46

71. Sucrose transport transport via diffusion (extracellular to periplasm)
   Sucrose [extracellular space] <=> Sucrose [periplasm]

72. Phospho-L-threonine transport via diffusion (extracellular to periplasm)
   L-Threonine O-3-phosphate [extracellular space] <=> L-Threonine O-3-phosphate [periplasm]

73. Trehalose transport via diffusion (extracellular to periplasm)
   Trehalose [extracellular space] <=> Trehalose [periplasm]

74. Thiosulfate transport via diffusion (extracellular to periplasm)
   Thiosulfate [extracellular space] <=> Thiosulfate [periplasm]

75. Tetracycline transport via diffusion (extracellular to periplasm)
   Tetracycline [extracellular space] <=> Tetracycline [periplasm]

76. UDPglucose transport via diffusion (extracellular to periplasm)
   UDPglucose [extracellular space] <=> UDPglucose [periplasm]

77. L-valine transport via diffusion (extracellular to periplasm)
   L-Valine [extracellular space] <=> L-Valine [periplasm]

78. XMP transport via diffusion (extracellular to periplasm)
   Xanthosine 5'-phosphate [extracellular space] <=> Xanthosine 5'-phosphate [periplasm]

79. D-xylose transport via diffusion (extracellular to periplasm)
   D-Xylose [extracellular space] <=> D-Xylose [periplasm]

Genes: k141_165_9, k141_51_46

Subsystem: Transport, Outer Membrane Porin